Arginine and Proline Metabolism in Escherichia coli str. K-12 substr. MG1655
Subsystem of Escherichia coli str. K-12 substr. MG1655 (cnapy-org/metabolic-pathway-maps), a genome-scale metabolic model of Escherichia coli str. K-12 substr. MG1655. It holds 43 reactions and 34 genes.

- N2-Acetyl-L-ornithine + H2O -> Acetate + Ornithine in the cytosol. Acetylornithine deacetylase (EC 3.5.1.14, 3.5.1.16), encoded by argE [b3957].
- Carbamoyl phosphate + Ornithine <-> L-Citrulline + H+ + Phosphate in the cytosol. Ornithine carbamoyltransferase (EC 2.1.3.3), encoded by argI [b4254] or argF [b0273].
- L-Aspartate + ATP + L-Citrulline -> AMP + N(omega)-(L-Arginino)succinate + H+ + Diphosphate in the cytosol. Argininosuccinate synthase (EC 6.3.4.5), encoded by argG [b3172].
- N(omega)-(L-Arginino)succinate <-> L-Arginine + Fumarate in the cytosol. Argininosuccinate lyase (EC 4.3.2.1), encoded by argH [b3960].
- L-Arginine + H+ -> Agmatine + CO2 in the cytosol. Arginine decarboxylase (EC 4.1.1.19), encoded by speA [b2938] or adiA [b4117].
- Agmatine + H2O -> Putrescine + Urea in the cytosol. Agmatinase (EC 3.5.3.11), encoded by speB [b2937].
- 2-Oxoglutarate + Putrescine -> 4-Aminobutanal + L-Glutamate in the cytosol. Putrescine Transaminase (EC 2.6.1.29, 2.6.1.82), no gene assigned.
- 4-Aminobutanal + H2O + Nicotinamide adenine dinucleotide -> 4-Aminobutanoate + 2 H+ + Nicotinamide adenine dinucleotide - reduced in the cytosol. Aminobutyraldehyde dehydrogenase (EC 1.2.1.-, 1.2.1.19, 1.2.1.3), no gene assigned.
- 4-Aminobutanoate + 2-Oxoglutarate -> L-Glutamate + Succinic semialdehyde in the cytosol. 4-aminobutyrate transaminase (EC 2.6.1.19), encoded by gabT [b2662] or puuE [b1302].
- Acetyl-CoA + L-Glutamate -> N-Acetyl-L-glutamate + Coenzyme A + H+ in the cytosol. N-acetylglutamate synthase (EC 2.3.1.1), encoded by argA [b2818].
- N-Acetyl-L-glutamate + ATP -> N-Acetyl-L-glutamyl 5-phosphate + ADP in the cytosol. Acetylglutamate kinase (EC 2.7.2.8), encoded by argB [b3959].
- N-Acetyl-L-glutamate 5-semialdehyde + Nicotinamide adenine dinucleotide phosphate + Phosphate <-> N-Acetyl-L-glutamyl 5-phosphate + H+ + Nicotinamide adenine dinucleotide phosphate - reduced in the cytosol. N-acetyl-g-glutamyl-phosphate reductase (EC 1.2.1.38), encoded by argC [b3958].
- N2-Acetyl-L-ornithine + 2-Oxoglutarate <-> N-Acetyl-L-glutamate 5-semialdehyde + L-Glutamate in the cytosol. Acetylornithine transaminase (EC 2.6.1.11), encoded by argD [b3359].
- N-Acetyl-L-glutamate 5-semialdehyde + H2O -> Acetate + L-Glutamate 5-semialdehyde in the cytosol. N-acetylornithine deacetylase, encoded by argE [b3957].
- L-Glutamate 5-semialdehyde -> 1-Pyrroline-5-carboxylate + H2O + H+ in the cytosol. L-glutamate 5-semialdehyde dehydratase (spontaneous), no gene assigned.
- 1-Pyrroline-5-carboxylate + 2 H2O + Nicotinamide adenine dinucleotide -> L-Glutamate + H+ + Nicotinamide adenine dinucleotide - reduced in the cytosol. 1-pyrroline-5-carboxylate dehydrogenase (EC 1.2.1.88, 1.5.1.12), encoded by putA [b1014].
- ATP + L-Glutamate -> ADP + L-Glutamate 5-phosphate in the cytosol. Glutamate 5-kinase (EC 2.7.2.11), encoded by proB [b0242].
- L-Glutamate 5-phosphate + H+ + Nicotinamide adenine dinucleotide phosphate - reduced -> L-Glutamate 5-semialdehyde + Nicotinamide adenine dinucleotide phosphate + Phosphate in the cytosol. Glutamate-5-semialdehyde dehydrogenase (EC 1.2.1.41), encoded by proA [b0243].
- 2-keto-4-methylthiobutyrate + L-Glutamate -> 2-Oxoglutarate + L-Methionine in the cytosol. 2-keto-4-methylthiobutyrate transamination (EC 2.6.1.5, 2.6.1.57), no gene assigned.
- 2-Oxoglutarate + Ornithine -> L-Glutamate 5-semialdehyde + L-Glutamate in the cytosol. Ornithine transaminase (EC 2.6.1.13), encoded by patA [b3073].
- 2-Oxoglutarate + N2-Succinyl-L-ornithine -> L-Glutamate + N2-Succinyl-L-glutamate 5-semialdehyde in the cytosol. Succinylornithine transaminase (EC 2.6.1.81), encoded by astB [b1745].
- H2O + Nicotinamide adenine dinucleotide + N2-Succinyl-L-glutamate 5-semialdehyde -> 2 H+ + Nicotinamide adenine dinucleotide - reduced + N2-Succinyl-L-glutamate in the cytosol. Succinylglutamic semialdehyde dehydrogenase (EC 1.2.1.71), encoded by astD [b1746].
- H2O + N2-Succinyl-L-glutamate -> L-Glutamate + Succinate in the cytosol. Succinylglutamate desuccinylase (EC 3.5.1.96), encoded by astE [b1744].
- 1-Pyrroline-5-carboxylate + 2 H+ + Nicotinamide adenine dinucleotide phosphate - reduced -> Nicotinamide adenine dinucleotide phosphate + L-Proline in the cytosol. Pyrroline-5-carboxylate reductase (EC 1.5.1.2), encoded by proC [b0386].
- Flavin adenine dinucleotide oxidized + L-Proline -> 1-Pyrroline-5-carboxylate + Flavin adenine dinucleotide reduced + H+ in the cytosol. Proline dehydrogenase (EC 1.5.-.-, 1.5.99.8), encoded by putA [b1014].
- H2O + Nicotinamide adenine dinucleotide + Succinic semialdehyde -> 2 H+ + Nicotinamide adenine dinucleotide - reduced + Succinate in the cytosol. Succinate-semialdehyde dehydrogenase (NAD) (EC 1.2.1.16, 1.2.1.24), no gene assigned.
- H2O + Nicotinamide adenine dinucleotide phosphate + Succinic semialdehyde -> 2 H+ + Nicotinamide adenine dinucleotide phosphate - reduced + Succinate in the cytosol. Succinate-semialdehyde dehydrogenase (NADP) (EC 1.2.1.16, 1.2.1.79), encoded by gabD [b2661].
- S-Adenosylmethioninamine + Putrescine -> 5-Methylthioadenosine + H+ + Spermidine in the cytosol. Spermidine synthase (EC 2.5.1.16), encoded by speE [b0121].
- 5-Methylthioadenosine + H2O -> 5-Methylthio-D-ribose + Adenine in the cytosol. Methylthioadenosine nucleosidase (EC 3.2.2.16, 3.2.2.9), encoded by mtn [b0159].
- 5-Methylthio-D-ribose + ATP -> 5-Methylthio-5-deoxy-D-ribose 1-phosphate + ADP + H+ in the cytosol. 5-methylthioribose kinase (EC 2.7.1.100), no gene assigned.
- 5-Methylthio-5-deoxy-D-ribose 1-phosphate <-> 5-Methylthio-5-deoxy-D-ribulose 1-phosphate in the cytosol. 5-methylthioribose-1-phosphate isomerase (EC 5.3.1.23), no gene assigned.
- 5-Methylthio-5-deoxy-D-ribulose 1-phosphate -> 2,3-diketo-5-methylthio-1-phosphopentane + H2O in the cytosol. 5-Methylthio-5-deoxy-D-ribulose 1-phosphate dehydratase (EC 4.2.1.109), no gene assigned.
- 2,3-diketo-5-methylthio-1-phosphopentane + H2O + O2 -> 2-keto-4-methylthiobutyrate + Formate + 2 H+ + Phosphate in the cytosol. 2,3-diketo-5-methylthio-1-phosphopentane degradation reaction, no gene assigned.
- 2,3-diketo-5-methylthio-1-phosphopentane + 3 H2O -> 2-keto-4-methylthiobutyrate + Formate + 6 H+ + Phosphate in the cytosol. 2 3 diketo 5 methylthio 1 phosphopentane degradation reaction, no gene assigned.
- ATP + Reduced glutathione + Spermidine -> ADP + Glutathionylspermidine + H+ + Phosphate in the cytosol. Glutathionylspermidine synthetase (EC 6.3.1.8, 6.3.1.9), encoded by gss [b2988].
- Glutathionylspermidine + H2O -> Reduced glutathione + Spermidine in the cytosol. Glutathionylspermidine amidase (EC 3.5.1.-, 3.5.1.78), encoded by gss [b2988].
- Acetyl-CoA + Spermidine -> N1-Acetylspermidine + Coenzyme A + H+ in the cytosol. Spermidine acetyltransferase (EC 2.3.1.57), encoded by speG [b1584].
- Acetyl-CoA + Spermidine -> Coenzyme A + H+ + N8-Acetylspermidine in the cytosol. Spermidine acetyltransferase (N8) (EC 2.3.1.57, 2.6.1.29), encoded by speG [b1584].
- L-Arginine + Succinyl-CoA -> Coenzyme A + H+ + N2-Succinyl-L-arginine in the cytosol. Arginine succinyltransferase (EC 2.3.1.109), encoded by astA [b1747].
- 2 H2O + 2 H+ + N2-Succinyl-L-arginine -> CO2 + 2 Ammonium + N2-Succinyl-L-ornithine in the cytosol. Succinylarginine dihydrolase (EC 3.5.3.23), encoded by astC [b1748].
- H+ + Ornithine -> CO2 + Putrescine in the cytosol. Ornithine Decarboxylase (EC 4.1.1.17), encoded by speC [b2965] or speF [b0693].
- S-Adenosyl-L-methionine + H+ <-> S-Adenosylmethioninamine + CO2 in the cytosol. Adenosylmethionine decarboxylase (EC 4.1.1.50), encoded by speD [b0120].
- 2 ATP + L-Glutamine + H2O + Bicarbonate -> 2 ADP + Carbamoyl phosphate + L-Glutamate + 2 H+ + Phosphate in the cytosol. Carbamoyl-phosphate synthase (glutamine-hydrolysing) (EC 6.3.5.5), encoded by carA [b0032] and carB [b0033].